Glycolysis/gluconeogenesis in Escherichia coli 99 0815
Subsystem of AGORA2 Escherichia coli 99 0815, a genome-scale metabolic model of Escherichia coli 99 0815, version 2.01. It holds 37 reactions and 61 genes.

1. 6-phospho-beta-glucosidase (6PHBG), EC 3.2.1.86
   H2O + Salicin 6-phosphate => 2-(Hydroxymethyl)phenol + D-Glucose 6-phosphate  (cytosol)
   Genes: BC13_RS07920 or WP_000078748.1 or WP_001310226.1 or WP_000110348.1
   MetaNetX MNXR68225

2. alpha-D-Glucose 6-phosphate ketol-isomerase (G6PI), EC 5.3.1.9
   D-Glucose 6-phosphate <=> beta-D-glucose 6-phosphate  (cytosol)
   Genes: WP_000789986.1 or BC13_RS02445
   MetaNetX MNXR69084

3. beta-D-Glucose 6-phosphate ketol-isomerase (G6PI3), EC 5.3.1.9
   beta-D-glucose 6-phosphate <=> D-Fructose 6-phosphate  (cytosol)
   Genes: BC13_RS02445 or WP_000789986.1
   MetaNetX MNXR82946

4. Phosphofructokinase (PFK), EC 2.7.1.11
   ATP + D-Fructose 6-phosphate => ADP + D-Fructose 1,6-bisphosphate + H+  (cytosol)
   Genes: 1005433.3.2025_23.peg or 1005433.3.4496_22.peg
   MetaNetX MNXR102507

5. Fructose-Bisphosphate Aldolase (FBA), EC 4.1.2.13
   D-Fructose 1,6-bisphosphate <=> Dihydroxyacetone phosphate + Glyceraldehyde 3-phosphate  (cytosol)
   Genes: 1005433.3.2550_4.peg or 1005433.3.3514_5.peg or 1005433.3.4050_5.peg
   Rhea 14732; KEGG R01068; MetaNetX MNXR99459

6. Triose-Phosphate Isomerase (TPI), EC 5.3.1.1
   Dihydroxyacetone phosphate <=> Glyceraldehyde 3-phosphate  (cytosol)
   Genes: 1005433.3.4499_45.peg
   KEGG R01015; MetaNetX MNXR104918

7. Glyceraldehyde-3-Phosphate Dehydrogenase (GAPD), EC 1.2.1.12, 1.2.1.59
   Glyceraldehyde 3-phosphate + NAD+ + phosphate <=> 3-Phospho-D-glyceroyl phosphate + H+ + NADH  (cytosol)
   Rhea 10303; KEGG R01061; MetaNetX MNXR100040

8. Acylphosphatase (ACYP), EC 3.6.1.7
   3-Phospho-D-glyceroyl phosphate + H2O => 3-Phospho-D-glycerate + H+ + phosphate  (cytosol)
   Genes: BC13_RS19150
   KEGG R01515; MetaNetX MNXR95410

9. Phosphoglycerate Kinase (PGK), EC 2.7.2.3
   3-Phospho-D-glycerate + ATP <=> 3-Phospho-D-glyceroyl phosphate + ADP  (cytosol)
   Genes: 1005433.3.3515_30.peg
   Rhea 14804; KEGG R01512; MetaNetX MNXR102538

10. Phosphoglycerate Mutase (PGM), EC 5.4.2.1, 5.4.2.11, 5.4.2.12
   D-Glycerate 2-phosphate <=> 3-Phospho-D-glycerate  (cytosol)
   Genes: 1005433.3.4196_34.peg or 1005433.3.5015_33.peg or 1005433.3.834_33.peg
   Rhea 15904; KEGG R01518; MetaNetX MNXR102547

11. Fructose-Bisphosphatase (FBP), EC 3.1.3.11
   D-Fructose 1,6-bisphosphate + H2O => D-Fructose 6-phosphate + phosphate  (cytosol)
   Genes: 1005433.3.3524_10.peg or 1005433.3.4505_10.peg or 1005433.3.4874_8.peg
   MetaNetX MNXR99465

12. Glucose-6-Phosphate Isomerase (PGI), EC 5.3.1.9
   D-Glucose 6-phosphate <=> D-Fructose 6-phosphate  (cytosol)
   Genes: 1005433.3.4655_27.peg
   MetaNetX MNXR102535

13. phosphoglucomutase (PGMT2), EC 5.4.2.2
   beta D-Glucose 1-phosphate <=> beta-D-glucose 6-phosphate  (cytosol)
   Genes: (WP_000775783.1 or BC13_RS16305) or (WP_000775783.1 or BC13_RS16305)
   MetaNetX MNXR6562

14. Phosphoglucomutase (PGMT), EC 5.4.2.2, 5.4.2.5, 5.4.2.8
   D-Glucose 1-phosphate <=> D-Glucose 6-phosphate  (cytosol)
   Genes: BC13_RS20270 or (BC13_RS16305 or WP_000775783.1)
   KEGG R08639; MetaNetX MNXR102548

15. Salicin 6 phosphate glucohydrolase (6PHBG2), EC 3.2.1.86
   H2O + Salicin 6-phosphate => 2-(Hydroxymethyl)phenol + beta-D-glucose 6-phosphate  (cytosol)
   Genes: BC13_RS08850 or (WP_000110348.1 or WP_000078748.1 or WP_001310226.1 or BC13_RS07920) or (BC13_RS07920 or WP_000110348.1 or WP_001310226.1 or WP_000078748.1)
   MetaNetX MNXR54928

16. Arbutin 6-phosphate glucohydrolase (AB6PGH), EC 3.2.1.86
   Arbutin 6-phosphate + H2O => D-Glucose 6-phosphate + Hydroquinone  (cytosol)
   Genes: WP_001310226.1 or WP_000078748.1 or WP_000110348.1 or BC13_RS07920
   MetaNetX MNXR80352

17. Arbutin 6-phosphate glucohydrolase (AB6PGH2), EC 3.2.1.86
   Arbutin 6-phosphate + H2O => beta-D-glucose 6-phosphate + Hydroquinone  (cytosol)
   Genes: BC13_RS08850 or (BC13_RS07920 or WP_000110348.1 or WP_001310226.1 or WP_000078748.1) or (WP_000078748.1 or WP_001310226.1 or WP_000110348.1 or BC13_RS07920)
   MetaNetX MNXR79708

18. alpha-D-Hexose 1-phosphate 1,6-phosphomutase (AHPPM)
   alpha-D-Hexose 1-phosphate <=> alpha-D-Hexose 6-phosphate  (cytosol)
   Genes: WP_000775783.1 or BC13_RS16305

19. alcohol dehydrogenase (ethanol) (ALCD2x), EC 1.1.1.1, 1.1.1.71
   Ethanol + NAD+ <=> Acetaldehyde + H+ + NADH  (cytosol)
   Genes: (BC13_RS16965 or BC13_RS21935 or BC13_RS01275 or BC13_RS15815 or BC13_RS04715) or (BC13_RS01275 or BC13_RS15815 or BC13_RS04715 or BC13_RS16965 or BC13_RS21935)
   Rhea 25293; KEGG R00754; MetaNetX MNXR95725

20. Aldehyde Dehydrogenase (Acetaldehyde, NAD) (ALDD2x), EC 1.2.1.3, 1.2.1.5
   Acetaldehyde + H2O + NAD+ => Acetate + 2 H+ + NADH  (cytosol)
   Genes: WP_001075665.1 or WP_000048659.1 or WP_000115947.1 or WP_000153502.1 or WP_001301920.1
   Rhea 25297; KEGG R00710; MetaNetX MNXR95749

21. Acetyl Coenzyme A Synthetase (ACS), EC 6.2.1.1
   Acetate + ATP + CoA => Acetyl-CoA + AMP + Diphosphate  (cytosol)
   Genes: WP_001685938.1 or BC13_RS02175
   Rhea 23179; KEGG R00235; MetaNetX MNXR95413

22. pyruvate dehydrogenase (dihydrolipoamide) reversible (PDHbr), EC 2.3.1.12
   S-Acetyldihydrolipoamide + CoA <=> Acetyl-CoA + dihydrolipoamide  (cytosol)
   Genes: BC13_RS23070
   MetaNetX MNXR55828

23. pyruvate dehydrogenase (dihydrolipoamide dehydrogenase) (PDHc), EC 1.8.1.4
   dihydrolipoamide + NAD+ => H+ + lipoamide + NADH  (cytosol)
   Genes: BC13_RS23065 or BC13_RS23065 or BC13_RS22075
   MetaNetX MNXR55548

24. aldehyde dehydrogenase D glyceraldehyde NAD (ALDD8x)
   D-Glyceraldehyde + H2O + NAD+ => D-glycerate + 2 H+ + NADH  (cytosol)
   Genes: WP_000115947.1 or WP_001075665.1 or WP_000048659.1 or WP_001301920.1 or WP_000153502.1

25. 6-phospho-beta-glucosidase (BGLA1), EC 3.2.1.86
   6-Phospho-beta-D-glucosyl-(1,4)-D-glucose + H2O => D-Glucose 6-phosphate + D-glucose  (cytosol)
   Genes: (WP_000110348.1 or WP_000078748.1 or WP_001310226.1 or BC13_RS07920) or (WP_001310226.1 or WP_000078748.1 or WP_000110348.1 or BC13_RS07920)
   MetaNetX MNXR93692

26. aldose 1-epimerase (glucose), reversible (GALM1r), EC 5.1.3.3
   beta D-glucose <=> D-glucose  (cytosol)
   Genes: (WP_001167549.1 or BC13_RS20000) or BC13_RS19985
   MetaNetX MNXR93728

27. Hexokinase (D-Glucose:ATP) (HEX1), EC 2.7.1.1, 2.7.1.2
   ATP + D-glucose => ADP + D-Glucose 6-phosphate + H+  (cytosol)
   Genes: BC13_RS10280 or WP_000170346.1
   Rhea 17828; KEGG R00299; MetaNetX MNXR100612

28. Enolase (ENO), EC 4.2.1.11
   D-Glycerate 2-phosphate <=> H2O + Phosphoenolpyruvate  (cytosol)
   Genes: 1005433.3.3359_3.peg
   Rhea 10167; KEGG R00658; MetaNetX MNXR97932

29. Pyruvate Kinase (PYK), EC 2.7.1.40
   ADP + H+ + Phosphoenolpyruvate => ATP + Pyruvate  (cytosol)
   Genes: 1005433.3.1977_36.peg or 1005433.3.2170_36.peg
   Rhea 18160; KEGG R00200; MetaNetX MNXR103371

30. L-Lactate Dehydrogenase (LDH_L), EC 1.1.1.27
   L-lactate + NAD+ <=> H+ + NADH + Pyruvate  (cytosol)
   Genes: BC13_RS04645 or BC13_RS04645
   Rhea 23447; KEGG R00703; MetaNetX MNXR101040

31. phosphoenolpyruvate synthase (PPS), EC 2.7.9.2
   ATP + H2O + Pyruvate => AMP + 2 H+ + Phosphoenolpyruvate + phosphate  (cytosol)
   Genes: WP_000069325.1 or BC13_RS14755
   MetaNetX MNXR4414

32. fructose-1-phosphate kinase (FRUK), EC 2.7.1.56
   ATP + D-Fructose 1-phosphate => ADP + D-Fructose 1,6-bisphosphate + H+  (cytosol)
   Genes: ((WP_000091263.1 or BC13_RS11485) and unknown gene) or (WP_000053415.1 or BC13_RS19995)
   MetaNetX MNXR2301

33. Glucose-1-phosphatase, irreversible (G1PPi)
   D-Glucose 1-phosphate + H2O => D-glucose + phosphate  (cytosol)
   Genes: BC13_RS18805

34. glucose-1-phosphate adenylyltransferase (GLGC), EC 2.7.7.27
   ATP + D-Glucose 1-phosphate + H+ => ADP alpha-D-glucoside(2-) + Diphosphate  (cytosol)
   Genes: (BC13_RS05655 or WP_000253975.1) and unknown gene
   MetaNetX MNXR33815

35. ATPD-glucose 6-phosphotransferase (HEXb), EC 2.7.1.1
   ATP + beta D-glucose => ADP + beta-D-glucose 6-phosphate + H+  (cytosol)
   Genes: WP_000170346.1 or BC13_RS10280
   MetaNetX MNXR5673

36. 3-Phospho-D-erythronate hydro-lyase (PEHL)
   3-Phospho-D-erythronate <=> H2O + Phosphoenol-4-deoxy-3-tetrulosonate  (cytosol)
   Genes: WP_001255621.1 or BC13_RS11030

37. Phosphofructokinase (PFK_2), EC 2.7.1.11
   ATP + D-Tagatose 6-phosphate => ADP + H+ + D-Tagatose 1,6-biphosphate  (cytosol)
   Genes: (unknown gene and (WP_000091263.1 or BC13_RS11485)) or BC13_RS03185 or (BC13_RS19995 or WP_000053415.1)
   MetaNetX MNXR4173

Genes: BC13_RS07920, WP_000078748.1, WP_001310226.1, WP_000110348.1, BC13_RS08850, WP_001685938.1, BC13_RS02175, BC13_RS19150, WP_000775783.1, BC13_RS16305, BC13_RS16965, BC13_RS21935, BC13_RS01275, BC13_RS15815, BC13_RS04715, WP_001075665.1, WP_000048659.1, WP_000115947.1, WP_000153502.1, WP_001301920.1, 1005433.3.3359_3.peg, 1005433.3.2550_4.peg, 1005433.3.3514_5.peg, 1005433.3.4050_5.peg, 1005433.3.3524_10.peg, 1005433.3.4505_10.peg, 1005433.3.4874_8.peg, WP_000091263.1, BC13_RS11485, WP_000053415.1, BC13_RS19995, BC13_RS18805, WP_000789986.1, BC13_RS02445, WP_001167549.1, BC13_RS20000, BC13_RS19985, BC13_RS05655, WP_000253975.1, BC13_RS10280, WP_000170346.1, BC13_RS04645, BC13_RS23070, BC13_RS23065, BC13_RS22075, WP_001255621.1, BC13_RS11030, 1005433.3.2025_23.peg, 1005433.3.4496_22.peg, BC13_RS03185, 1005433.3.4655_27.peg, 1005433.3.3515_30.peg, 1005433.3.4196_34.peg, 1005433.3.5015_33.peg, 1005433.3.834_33.peg, BC13_RS20270, WP_000069325.1, BC13_RS14755, 1005433.3.1977_36.peg, 1005433.3.2170_36.peg, 1005433.3.4499_45.peg